SRR9220579.asm1 (Gibbons-Lab/2021_microbiome_course_data): Lysine metabolism
Organism: an organism or community that the file does not name
11 reactions and 11 genes.
The model file names no subsystems; reactions are grouped by the subsystem or pathway that their identifiers have in BiGG, VMH, KEGG or MetaCyc, so a group may be only a fragment of its pathway.

- 5-Aminopentanoate + 2-Oxoglutarate <-> L-Glutamate + 5-Oxopentanoate in the cytosol. 5-aminopentanoate:2-oxoglutarate aminotransferase (EC 2.6.1.48), encoded by k141_731_6.
- H2O + NAD+ + 5-Oxopentanoate <-> Glutarate + 2 H+ + NADH in the cytosol. Glutarate-semialdehyde:NAD+ oxidoreductase (EC 1.2.1.20), encoded by k141_1623_5 or k141_731_5.
- ATP + CoA + Glutarate -> ADP + Glutaryl-CoA mitochondria + Phosphate in the cytosol. Glutaryl-CoA synthetase (EC 6.2.1.6), encoded by k141_343_6.
- S-Glutaryldihydrolipoamide + CoA <-> Dihydrolipoamide + Glutaryl-CoA mitochondria in the cytosol. Glutaryl CoAdihydrolipoamide S succinyltransferase (EC 2.3.1.61), encoded by k141_343_3 or k141_343_4.
- FAD + Glutaryl-CoA mitochondria + H+ -> Crotonoyl-CoA + CO2 + FADH2 in the cytosol. Glutaryl-CoA dehydrogenase (citosol) (EC 1.3.8.6, 1.3.99.7), encoded by k141_1710_13.
- 2-Oxoglutarate + Glutarate + O2 -> (S)-2-Hydroxyglutarate + CO2 + Succinate in the cytosol. Glutarate hydroxylase, encoded by k141_731_3.
- L-Lysine <-> D-Lysine in the cytosol. Lysine racemase (EC 5.1.1.5, 5.1.1.9), encoded by k141_360_20.
- FAD + H2O + D-Lysine -> 6-Amino-2-oxohexanoate + FADH2 + Ammonium in the cytosol. D Amino acid dehydrogenase, encoded by k141_1452_5.
- 2-Oxoglutarate + D-Lysine <-> 6-Amino-2-oxohexanoate + D-Glutamate in the cytosol. D Lysine2 oxoglutarate aminotransferase, encoded by k141_360_19.
- D-Lysine + Pyruvate <-> 6-Amino-2-oxohexanoate + D-Alanine in the cytosol. D Lysinepyruvate aminotransferase, encoded by k141_360_19.
- 2 Oxoadipate + H+ + Lipoamide -> S-Glutaryldihydrolipoamide + CO2 in the cytosol. 2 Oxoadipatelipoamde 2 oxidoreductase decarboxylating and acceptor succinylating (EC 1.2.4.2), encoded by k141_343_4.

Genes: k141_731_6, k141_1452_5, k141_360_19, k141_343_6, k141_343_3, k141_343_4, k141_731_3, k141_1710_13, k141_360_20, k141_1623_5, k141_731_5